Arginine biosynthesis in an organism or community that the file does not name
Subsystem of merlinH99 (sysyboom/iCNG99), a genome-scale metabolic model of an organism or community that the file does not name. It holds 4 reactions and 5 genes.

1. Urea + H2O => CO2 + 2 Ammonia, EC 3.5.1.5
   H2O + Urea -> CO2 + 2 Ammonia  (system)
   Genes: XP_012053644
   KEGG R00131

2. Acetyl-CoA + L-Glutamate => CoA + N-Acetyl-L-glutamate, EC 2.3.1.1
   L-Glutamate + Acetyl-CoA -> CoA + N-Acetyl-L-glutamate  (system)
   Genes: XP_012047883
   KEGG R00259

3. L-Glutamate + NADP+ + H2O <=> 2-Oxoglutarate + Ammonia + NADPH + H+, EC 1.4.1.4, 1.4.1.13, 1.4.1.3
   L-Glutamate + H2O + NADP+ <-> 2-Oxoglutarate + H+ + NADPH + Ammonia  (system)
   Genes: XP_012052614
   KEGG R00248

4. ATP + L-Glutamate + Ammonia => ADP + Orthophosphate + L-Glutamine, EC 6.3.1.2
   L-Glutamate + ATP + Ammonia -> Orthophosphate + ADP + L-Glutamine  (system)
   Genes: XP_012046730 or XP_012046729 or XP_012046730 or XP_012046729
   KEGG R00253